Human_Database_251022 (norle/THG_The-Human-GEM-protocol): Citrate cycle (TCA cycle)
Organism: an organism or community that the file does not name
10 reactions and 16 genes.

1. R00405_cytosol, EC 6.2.1.5
   ATP + Succinate + CoA → ADP + Orthophosphate + Succinyl-CoA  (cytosol)
   Genes: SUCLA2 or SUCLG1

2. R01082_cytosol, EC 4.2.1.2
   (S)-Malate → Fumarate + H2O  (cytosol)
   Genes: FH

3. R03270_cytosol, EC 1.2.4.1
   2-(alpha-Hydroxyethyl)thiamine diphosphate + Enzyme N6-(lipoyl)lysine → [Dihydrolipoyllysine-residue acetyltransferase] S-acetyldihydrolipoyllysine + Thiamin diphosphate  (cytosol)
   Genes: PDHA2 or PDHB

4. R00342_cytosol, EC 1.1.1.37
   (S)-Malate + NAD+ → Oxaloacetate + NADH + C00080  (cytosol)
   Genes: MDH1 or MDH1B or MDH2

5. R00268_cytosol, EC 1.1.1.42
   Oxalosuccinate + C00080 → 2-Oxoglutarate + CO2  (cytosol)
   Genes: IDH2 or IDH1

6. R01899_cytosol, EC 1.1.1.42
   C00080 + Isocitrate + NADP+ → Oxalosuccinate + NADPH + H2O  (cytosol)
   Genes: IDH2 or IDH1

7. R00352_cytosol, EC 2.3.3.8
   ATP + Citrate + CoA → ADP + Orthophosphate + Acetyl-CoA + Oxaloacetate  (cytosol)
   Genes: ACLY

8. R02569_cytosol, EC 2.3.1.12
   Acetyl-CoA + Enzyme N6-(dihydrolipoyl)lysine → CoA + [Dihydrolipoyllysine-residue acetyltransferase] S-acetyldihydrolipoyllysine  (cytosol)
   Genes: DLAT

9. R00709_cytosol, EC 1.1.1.41
   2 Isocitrate + NAD+ → 2 2-Oxoglutarate + 2 CO2 + NADH + C00080  (cytosol)
   Genes: IDH3G or IDH3B or IDH3A

10. R00344_cytosol, EC 6.4.1.1
   12 ATP + 5 Pyruvate + 9 HCO3- → 12 ADP + 12 Orthophosphate + 6 Oxaloacetate  (cytosol)
   Genes: PC

Genes: DLAT, SUCLA2, SUCLG1, IDH2, IDH1, FH, PDHA2, PDHB, MDH1, MDH1B, MDH2, ACLY, IDH3G, IDH3B, IDH3A, PC